Vitamin B6 metabolism in Lentilactobacillus buchneri subsp. silagei CD034
Subsystem of Lactobacillus buchneri CD034 (Tjmoutinho/Lactobacillus), a genome-scale metabolic model of Lentilactobacillus buchneri subsp. silagei CD034. It holds 7 reactions and 7 genes.
The model file names no subsystems; reactions are grouped by the subsystem or pathway that their identifiers have in BiGG, VMH, KEGG or MetaCyc, so a group may be only a fragment of its pathway.

reaction | equation | compartment | EC | gene rule | PMID
rxn01331_c: D-erythrose 4-phosphate:NAD+ oxidoreductase | H2O + NAD + D-Erythrose4-phosphate → NADH + 2 H+ + 4-Phosphoerythronate | cytosol | 1.2.1.72 | 1071400_._3_._peg_._1396 or 1071400_._3_._peg_._2096 | -
rxn00124_c: ATP:pyridoxal 5'-phosphotransferase | ATP + Pyridoxal ⇌ ADP + Pyridoxal phosphate + H+ | cytosol | 2.7.1.35 | 1071400_._3_._peg_._2261 or (1071400_._3_._peg_._1490 or 1071400_._3_._peg_._2319) | -
rxn03446_c: O-Phospho-4-hydroxy-L-threonine phospho-lyase (adding water) | H2O + 4-(Phosphonooxy)-threonine → Phosphate + 4-Hydroxy-L-threonine | cytosol | 4.2.3.1 | 1071400_._3_._peg_._2318 | -
rxn01396_c: ATP:pyridoxine 5'-phosphotransferase | ATP + Pyridoxol ⇌ ADP + H+ + Pyridoxine phosphate | cytosol | 2.7.1.-, 2.7.1.35 | 1071400_._3_._peg_._2261 or (1071400_._3_._peg_._1490 or 1071400_._3_._peg_._2319) | -
rxn01807_c: ATP:pyridoxal 5'-phosphotransferase | ATP + PM ⇌ ADP + H+ + Pyridoxamine phosphate | cytosol | 2.7.1.35 | 1071400_._3_._peg_._2261 or (1071400_._3_._peg_._1490 or 1071400_._3_._peg_._2319) | -
rxn03445_c: O-Phospho-4-hydroxy-L-threonine:2-oxoglutarate aminotransferase | 2-Oxoglutarate + 4-(Phosphonooxy)-threonine ⇌ L-Glutamate + 2-Oxo-3-hydroxy-4-phosphobutanoate | cytosol | 2.6.1.52 | 1071400_._3_._peg_._312 | -
rxn05144_c: Pyridoxal 5-phosphate synthase | L-Glutamine + Glyceraldehyde3-phosphate + D-Ribulose5-phosphate → 3 H2O + Phosphate + Pyridoxal phosphate + L-Glutamate + H+ | cytosol | - | - | -

Genes: 1071400_._3_._peg_._1396, 1071400_._3_._peg_._2096, 1071400_._3_._peg_._2261, 1071400_._3_._peg_._1490, 1071400_._3_._peg_._2319, 1071400_._3_._peg_._2318, 1071400_._3_._peg_._312